Path2Models BMID000000142762: Ubiquinone and other terpenoid-quinone biosynthesis
Organism: Neisseria meningitidis serogroup C (strain 8013)
16 reactions and 9 genes.
The model assigns no subsystems; reactions are grouped by the KEGG pathway of their KEGG reaction, so a group may be only a fragment of its pathway. Arrows are two-way because the pipeline did not curate directions.

1. S-adenosyl-L-methionine:3-polyprenylcatechol 1-O-methyltransferase, EC 2.1.1.222
   H(+) + S-adenosyl-L-homocysteine + 2-Polyprenyl-6-methoxyphenol <=> S-adenosyl-L-methionine + 2-Polyprenyl-6-hydroxyphenol  (intracellular)
   Genes: NMV_2233
   KEGG R08769

2. 2-polyprenylphenol,NADPH:oxygen oxidoreductase (6-hydroxylating)
   H2O + NADP(+) + 2-Polyprenyl-6-hydroxyphenol <=> H(+) + dioxygen + 2-Polyprenylphenol + NADPH  (intracellular)
   Genes: NMV_1865
   KEGG R08768

3. 4-hydroxy-3-polyprenylbenzoate carboxy-lyase, EC 4.1.1.-
   H(+) + 4-Hydroxy-3-polyprenylbenzoate <=> CO(2) + 2-Polyprenylphenol  (intracellular)
   Genes: NMV_0676 or NMV_2136
   KEGG R04985

4. 3-octaprenyl-4-hydroxybenzoate carboxy-lyase, EC 4.1.1.-
   H(+) + 4-hydroxy-3-octaprenylbenzoate <=> CO(2) + 2-octaprenylphenol  (intracellular)
   Genes: NMV_0676 or NMV_2136
   KEGG R04986

5. R04987, EC 1.14.13.-
   3-(all-trans-octaprenyl)benzene-1,2-diol + H2O + NADP(+) <=> H(+) + 2-octaprenylphenol + dioxygen + NADPH  (intracellular)
   Genes: NMV_1865
   KEGG R04987

6. S-adenosyl-L-methionine:3-(all-trans-octaprenyl)benzene-1,2-diol 2-O-methyltransferase, EC 2.1.1.222, 2.1.1.64
   H(+) + 2-methoxy-6-(all-trans-octaprenyl)phenol + S-adenosyl-L-homocysteine <=> S-adenosyl-L-methionine + 3-(all-trans-octaprenyl)benzene-1,2-diol  (intracellular)
   Genes: NMV_2233
   KEGG R04988

7. R08781, EC 2.1.1.114, 2.1.1.64
   S-adenosyl-L-homocysteine + Ubiquinone <=> S-adenosyl-L-methionine + 2-Polyprenyl-3-methyl-5-hydroxy-6-methoxy-1,4-benzoquinone  (intracellular)
   Genes: NMV_2233
   KEGG R08781

8. R05614, EC 2.1.1.64
   H(+) + S-adenosyl-L-homocysteine + Ubiquinone-8 <=> S-adenosyl-L-methionine + 5-hydroxy-6-methoxy-3-methyl-2-octaprenyl-1,4-benzoquinone  (intracellular)
   Genes: NMV_2233
   KEGG R05614

9. R06859, EC 2.1.1.163
   H(+) + Phylloquinone + S-adenosyl-L-homocysteine <=> S-adenosyl-L-methionine + demethylphylloquinone  (intracellular)
   Genes: NMV_1652
   KEGG R06859

10. S-adenosyl-L-methione:demethylmenaquinone methyltransferase, EC 2.1.1.163
   H(+) + S-adenosyl-L-homocysteine + Menaquinone <=> S-adenosyl-L-methionine + 2-Demethylmenaquinone  (intracellular)
   Genes: NMV_1652
   KEGG R04993

11. R08774, EC 2.1.1.201
   S-adenosyl-L-homocysteine + 2-Polyprenyl-3-methyl-6-methoxy-1,4-benzoquinone <=> S-adenosyl-L-methionine + 2-Polyprenyl-6-methoxy-1,4-benzoquinone  (intracellular)
   Genes: NMV_1652
   KEGG R08774

12. methyltransferase, EC 2.1.1.163, 2.1.1.201
   H(+) + S-adenosyl-L-homocysteine + 2-Octaprenyl-3-methyl-6-methoxy-1,4-benzoquinone <=> S-adenosyl-L-methionine + 6-methoxy-2-octaprenyl-1,4-benzoquinone  (intracellular)
   Genes: NMV_1652
   KEGG R04990

13. L-tyrosine:2-oxoglutarate aminotransferase, EC 2.6.1.1, 2.6.1.5, 2.6.1.57, 2.6.1.9
   2-oxoglutarate + L-tyrosine zwitterion <=> 3-(4-hydroxyphenyl)pyruvate + L-glutamate  (intracellular)
   Genes: NMV_0802 or NMV_0692
   KEGG R00734

14. chorismate pyruvate-lyase (4-hydroxybenzoate-forming), EC 4.1.3.40
   4-hydroxybenzoate + pyruvate <=> chorismate(2-)  (intracellular)
   Genes: NMV_1665
   KEGG R01302

15. Polyisopentenylpyrolinate:4-hydroxybenzoate nonaprenyltransferase, EC 2.5.1.-, 2.5.1.39
   H(+) + diphosphate(3-) + 4-Hydroxy-3-polyprenylbenzoate <=> 4-hydroxybenzoate + all-trans-Polyprenyl diphosphate  (intracellular)
   Genes: NMV_1664
   KEGG R05000

16. all-trans-octaprenyl-diphosphate:4-hydroxybenzoate 3-octaprenyltransferase, EC 2.5.1.-, 2.5.1.39
   4-hydroxybenzoate + all-trans-Octaprenyl diphosphate <=> diphosphate(3-) + 4-hydroxy-3-octaprenylbenzoate  (intracellular)
   Genes: NMV_1664
   KEGG R05615